Pentose and glucuronate interconversions in Anaerostipes nov ERR2221209
Subsystem of AGORA2 Anaerostipes nov ERR2221209, a genome-scale metabolic model of Anaerostipes nov ERR2221209, version 2.01. It holds 6 reactions and 10 genes.

1. L-arabinitol:NADP oxidoreductase, EC 1.1.1.21
   L-arabinitol + NADP+ <=> L-arabinose + H+ + NADPH  (cytosol)
   Genes: ERR2221209.contigs.RAST.CDS.1820 or ERR2221209.contigs.RAST.CDS.2873 or ERR2221209.contigs.RAST.CDS.2651
   MetaNetX MNXR757

2. L-arabinose isomerase, EC 5.3.1.4
   L-arabinose <=> L-Ribulose  (cytosol)
   Genes: ERR2221209.contigs.RAST.CDS.1007
   MetaNetX MNXR5440

3. 2-dehydro-3-deoxygluconokinase, EC 2.7.1.178, 2.7.1.45
   2-Dehydro-3-deoxy-D-gluconate + ATP => 2-Dehydro-3-deoxy-D-gluconate 6-phosphate + ADP + H+  (cytosol)
   Genes: ERR2221209.contigs.RAST.CDS.2886

4. L-ribulose-phosphate 4-epimerase, EC 5.1.3.4
   L-Ribulose 5-phosphate <=> D-xylulose 5-phosphate(2-)  (cytosol)
   Genes: ERR2221209.contigs.RAST.CDS.1783 or ERR2221209.contigs.RAST.CDS.951 or ERR2221209.contigs.RAST.CDS.1216 or ERR2221209.contigs.RAST.CDS.1009
   MetaNetX MNXR4588

5. Rhamnulokinase, EC 2.7.1.5
   ATP + L-xylulose <=> ADP + H+ + L-Xylulose 1-phosphate  (cytosol)
   Genes: ERR2221209.contigs.RAST.CDS.1288
   MetaNetX MNXR73818

6. UDPglucoseNAD+ oxidoreductase, EC 1.1.1.22
   H2O + 2 NAD+ + UDPglucose <=> 3 H+ + 2 NADH + UDP-D-glucuronate  (cytosol)
   MetaNetX MNXR70030